One subsystem of Gut microbiome atlas model msp_1263c, a genome-scale metabolic model of Prevotella sp. UBA641 (metagenomic species pangenome msp_1263c): 29 reactions.
The model file names no subsystems; reactions are grouped by the subsystem or pathway that their identifiers have in BiGG, VMH, KEGG or MetaCyc, so a group may be only a fragment of its pathway.

1. Acetyl-CoA:carbon-dioxide ligase (ADP-forming), EC 6.4.1.2
   ATP + Acetyl-CoA + H2CO3 ⇌ ADP + Phosphate + H+ + Malonyl-CoA  (cytosol)

2. malonyl-ACP:[acyl-carrier-protein] transferase, EC 2.3.1.0, 2.3.1.39, 2.3.1.85, 2.3.1.86
   Malonyl-CoA + ACP ⇌ CoA + Malonyl-acyl-carrierprotein-  (cytosol)

3. Octanoyl-[acyl-carrier protein]:malonyl-[acyl-carrier-protein], EC 2.3.1.41, 2.3.1.85, 2.3.1.86, 2.3.1.179, 2.3.1.180
   H+ + Octanoyl-ACP + Malonyl-acyl-carrierprotein- → CO2 + 3-oxodecanoyl-acp + ACP  (cytosol)

4. (3R)-3-Hydroxydecanoyl-[acyl-carrier-protein]:NADP+ oxidoreductase, EC 1.1.1.100, 2.3.1.85, 2.3.1.86
   NADPH + H+ + 3-oxodecanoyl-acp → NADP + (R)-3-Hydroxydecanoyl-[acyl-carrier protein]  (cytosol)

5. (3R)-3-Hydroxybutanoyl-[acyl-carrier-protein] hydro-lyase, EC 2.3.1.85, 2.3.1.86, 4.2.1.58, 4.2.1.60, 4.2.1.61
   (R)-3-Hydroxydecanoyl-[acyl-carrier protein] ⇌ H2O + (2E)-Decenoyl-[acp]  (cytosol)

6. Tetradecanoyl-[acyl-carrier protein]:malonyl-[acyl-carrier-protein], EC 2.3.1.41, 2.3.1.85, 2.3.1.86, 2.3.1.179, 2.3.1.180
   H+ + Myristoyl-ACP + Malonyl-acyl-carrierprotein- → CO2 + 3-oxohexadecanoyl-acp + ACP  (cytosol)

7. (3R)-3-Hydroxypalmitoyl-[acyl-carrier-protein]:NADP+ oxidoreductase, EC 1.1.1.100, 2.3.1.85, 2.3.1.86
   NADPH + H+ + 3-oxohexadecanoyl-acp → NADP + R-3-hydroxypalmitoyl-acyl-carrierprotein-  (cytosol)

8. (3R)-3-Hydroxypalmitoyl-[acyl-carrier-protein] hydro-lyase, EC 2.3.1.85, 2.3.1.86, 4.2.1.61
   R-3-hydroxypalmitoyl-acyl-carrierprotein- ⇌ H2O + (2E)-Hexadecenoyl-[acp]  (cytosol)

9. dodecanoyl-[acyl-carrier-protein]:malonyl-[acyl-carrier-protein], EC 2.3.1.41, 2.3.1.85, 2.3.1.86, 2.3.1.179, 2.3.1.180
   H+ + Dodecanoyl-ACP + Malonyl-acyl-carrierprotein- → CO2 + 3-oxotetradecanoyl-acp + ACP  (cytosol)

10. (3R)-3-Hydroxytetradecanoyl-[acyl-carrier-protein]:NADP+, EC 1.1.1.100, 2.3.1.85, 2.3.1.86
   NADPH + H+ + 3-oxotetradecanoyl-acp → NADP + HMA  (cytosol)

11. (3R)-3-Hydroxypalmitoyl-[acyl-carrier-protein] hydro-lyase, EC 2.3.1.85, 2.3.1.86, 4.2.1.61
   HMA ⇌ H2O + (2E)-Tetradecenoyl-[acp]  (cytosol)

12. butyryl-[acyl-carrier protein]:malonyl-[acyl-carrier-protein], EC 2.3.1.41, 2.3.1.85, 2.3.1.86, 2.3.1.179, 2.3.1.180
   H+ + Butyryl-ACP + Malonyl-acyl-carrierprotein- → CO2 + 3-Oxohexanoyl-[acp] + ACP  (cytosol)

13. (3R)-3-Hydroxyhexanoyl-[acyl-carrier-protein]:NADP+ oxidoreductase, EC 1.1.1.100, 2.3.1.85, 2.3.1.86
   NADPH + H+ + 3-Oxohexanoyl-[acp] → NADP + D-3-Hydroxyhexanoyl-[acp]  (cytosol)

14. (3R)-3-Hydroxybutanoyl-[acyl-carrier-protein] hydro-lyase, EC 2.3.1.85, 2.3.1.86, 4.2.1.58
   D-3-Hydroxyhexanoyl-[acp] ⇌ H2O + (2E)-Hexenoyl-[acp]  (cytosol)

15. Acyl-[acyl-carrier-protein]:malonyl-[acyl-carrier-protein], EC 2.3.1.41, 2.3.1.85, 2.3.1.86, 2.3.1.179, 2.3.1.180
   H+ + Malonyl-acyl-carrierprotein- + Acetyl-ACP → CO2 + Acetoacetyl-ACP + ACP  (cytosol)

16. (3R)-3-Hydroxybutanoyl-[acyl-carrier protein]:NADP+ oxidoreductase, EC 1.1.1.100, 2.3.1.85, 2.3.1.86
   NADP + (R)-3-Hydroxybutanoyl-[acyl-carrier protein] ⇌ NADPH + H+ + Acetoacetyl-ACP  (cytosol)

17. Decanoyl-[acyl-carrier protein]:malonyl-[acyl-carrier-protein], EC 2.3.1.41, 2.3.1.85, 2.3.1.86, 2.3.1.179, 2.3.1.180
   H+ + Decanoyl-ACP + Malonyl-acyl-carrierprotein- → CO2 + 3-oxododecanoyl-acp + ACP  (cytosol)

18. (3R)-3-Hydroxydodecanoyl-[acyl-carrier-protein]:NADP+ oxidoreductase, EC 1.1.1.100, 2.3.1.85, 2.3.1.86
   NADPH + H+ + 3-oxododecanoyl-acp → NADP + D-3-Hydroxydodecanoyl-[acp]  (cytosol)

19. (3R)-3-Hydroxybutanoyl-[acyl-carrier-protein] hydro-lyase, EC 2.3.1.85, 2.3.1.86, 4.2.1.58, 4.2.1.60, 4.2.1.61
   D-3-Hydroxydodecanoyl-[acp] ⇌ H2O + (2E)-Dodecenoyl-[acp]  (cytosol)

20. hexanoyl-[acyl-carrier protein]:malonyl-[acyl-carrier-protein], EC 2.3.1.41, 2.3.1.85, 2.3.1.86, 2.3.1.179, 2.3.1.180
   H+ + Hexanoyl-ACP + Malonyl-acyl-carrierprotein- → CO2 + 3-oxooctanoyl-acp + ACP  (cytosol)

21. (3R)-3-Hydroxyoctanoyl-[acyl-carrier-protein]:NADP+ oxidoreductase, EC 1.1.1.100, 2.3.1.85, 2.3.1.86
   NADPH + H+ + 3-oxooctanoyl-acp → NADP + (R)-3-Hydroxyoctanoyl-[acyl-carrier protein]  (cytosol)

22. (3R)-3-Hydroxybutanoyl-[acyl-carrier-protein] hydro-lyase, EC 2.3.1.85, 2.3.1.86, 4.2.1.58, 4.2.1.59, 4.2.1.61
   (R)-3-Hydroxyoctanoyl-[acyl-carrier protein] ⇌ H2O + (2E)-Octenoyl-[acp]  (cytosol)

23. Palmitate:CoA ligase (AMP-forming), EC 6.2.1.3
   ATP + CoA + H+ + Palmitate → PPi + AMP + Palmitoyl-CoA  (cytosol)

24. (3R)-3-Hydroxybutanoyl-[acyl-carrier-protein] hydro-lyase, EC 4.2.1.58
   (R)-3-Hydroxybutanoyl-[acyl-carrier protein] ⇌ H2O + But-2-enoyl-[acyl-carrier protein]  (cytosol)

25. Dodecanoyl-[acyl-carrier-protein] hydrolase, EC 3.1.2.21, 3.1.2.14
   H2O + Dodecanoyl-ACP → H+ + ddca + ACP  (cytosol)

26. 3oxoacyl-acp reductase (c18:0), EC 1.1.1.100
   NADPH + H+ + 3-Oxostearoyl-[acp] → NADP + 3-Hydroxystearoyl-[acp]  (cytosol)

27. 3hydroxyacyl-acp dehydratase (c18:0), EC 4.2.1.-
   H2O + (2E)-Octadecenoyl-[acp] → 3-Hydroxystearoyl-[acp]  (cytosol)

28. fatty-acyl-ACP hydrolase, EC 3.1.2.14, 3.1.2.-
   H2O + Decanoyl-ACP → H+ + Decanoate + ACP  (cytosol)

29. fatty-acyl-ACP hydrolase, EC 3.1.2.14, 3.1.2.-
   H2O + Octanoyl-ACP → H+ + octanoate + ACP  (cytosol)

Subsystem: Fatty acid biosynthesis